vanchrobactin biosynthesis in an organism or community that the file does not name
Subsystem of GCA_000018045.1 (dienerlab/2026_strain_course), a genome-scale metabolic model of an organism or community that the file does not name. It holds 3 reactions and 3 genes.

- ATP + L-Serine -> PPi + (L-Seryl)adenylate in the cytosol. rxn00418 (EC 2.7.7.-), no gene assigned. MetaNetX MNXR104332.
- ATP + 2,3-Dihydroxybenzoate -> PPi + (2,3-Dihydroxybenzoyl)adenylate in the cytosol. ATP:2,3-dihydroxybenzoate adenylyltransferase (EC 2.7.7.58), encoded by CP000822_1_1040 or CP000822_1_2121 or CP000822_1_761. KEGG R01504; MetaNetX MNXR97369.
- H+ + ATP + L-Serine -> PPi + L-seryl-AMP in the cytosol. (L-seryl)adenylate synthase, no gene assigned. MetaNetX MNXR104332.